tryptophan synthesis in Arabidopsis thaliana
Subsystem of Arnold2014_fum2_Cold_Loopless_Cyclic (HAHerrmann/FluxSamplingCol0Fum2), a genome-scale metabolic model of Arabidopsis thaliana. It holds 6 reactions and 15 genes.

- Glutamine + Chorismate -> Glutamate + Anthranilate + Pyruvate + H+, proton in the chloroplast. ANT synthase (EC 4.1.3.27), encoded by 2*(AT1G24807) and 2*(AT3G55870 or ASA1 or ASA2).
- Anthranilate + 5-Phosphoribosyl 1-pyrophosphate -> 5-Phosphoribosyl-anthranilate + Diphosphate, Pyrophosphate + H+, proton in the chloroplast. ANT PR-transferase (EC 2.4.2.18), encoded by TRP1. Closed in the default model.
- 1-(2-Carboxyphenylamino)-1-deoxy-D-ribulose 5-phosphate + H+, proton -> Indole-glycerol 3-phosphate + H2O, water + CO2, carbon dioxide in the chloroplast. Ind-GP synthase (EC 4.1.1.48), encoded by AT5G48220 or AT2G04400. Closed in the default model.
- Indole-glycerol 3-phosphate -> Glyceraldehyde 3-phosphate + Indole in the chloroplast. Ind-GP lyase (EC 4.1.2.8), encoded by TSA1 or AT4G02610. Closed in the default model.
- Serine + Indole -> H2O, water + Tryptophan in the chloroplast. Trp synthase (EC 4.2.1.20, 4.2.1.222), encoded by TSA1 and (TSB2 or TSB1). Closed in the default model.
- 5-Phosphoribosyl-anthranilate -> 1-(2-Carboxyphenylamino)-1-deoxy-D-ribulose 5-phosphate in the chloroplast. PR-ANT isomerase (EC 5.3.1.24), encoded by PAI2 or PAI3 or PAI1. Closed in the default model.

Genes: 2*, AT1G24807, AT3G55870, ASA1, ASA2, TRP1, PAI2, PAI3, PAI1, AT5G48220, AT2G04400, TSA1, AT4G02610, TSB2, TSB1